1080_or_mb1_mdr_rdr_dp_mb2_lib_bz_fix (JorgeAEP/JorgeEspejel_MasterThesis): Butanoate metabolism
Organism: an organism or community that the file does not name
11 reactions and 11 genes.
The model file names no subsystems; reactions are grouped by the subsystem or pathway that their identifiers have in BiGG, VMH, KEGG or MetaCyc, so a group may be only a fragment of its pathway.

1. 3-HYDROXYBUTYRATE-DEHYDROGENASE-RXN, EC 1.1.1.30
   (R)-3-Hydroxybutanoate + NAD+ <=> Acetoacetate + H+ + NADH  (cytosol)
   Genes: NOCFIE_04036

2. R R  butanediol dehydrogenase, EC 1.1.1.4
   R R 2 3 Butanediol + NAD+ <=> R Acetoin + H+ + NADH  (cytosol)
   Genes: NOCFIE_00032

3. Acetoin dehydrogenase, EC 1.1.1.303
   R Acetoin + NAD+ => Diacetyl + H+ + NADH  (cytosol)
   Genes: NOCFIE_02963 or NOCFIE_03136

4. ACTD_1
   Diacetyl + NADH + H+ => R Acetoin + NAD+  (cytosol)
   Genes: NOCFIE_00610

5. Acetoin dehydrogenase
   R Acetoin + NADP+ => Diacetyl + H+ + NADPH  (cytosol)
   Genes: NOCFIE_02963

6. SAOR
   Diacetyl + NADH + H+ => S-acetoin + NAD+  (cytosol)
   Genes: NOCFIE_00610

7. AAAN
   Acetaldehyde + Acetyl-CoA + H+ + NADH <=> S-acetoin + CoA + NAD+  (cytosol)

8. Butanol synthase, EC 1.1.1.-
   Butanal + H+ + NADH <=> 1-Butanol + NAD+  (cytosol)
   Genes: NOCFIE_00395 or NOCFIE_02263 or NOCFIE_03136 or NOCFIE_03280

9. Butanol synthase (NADPH), EC 1.1.1.-, 1.1.1.1, 1.1.1.188, 1.1.1.2, 1.1.1.21
   Butanal + H+ + NADPH => 1-Butanol + NADP+  (cytosol)
   Genes: NOCFIE_01434

10. HCO3 equilibration reaction, EC 4.2.1.1
   CO2 + H2O <=> H+ + Bicarbonate  (cytosol)
   Genes: NOCFIE_02013 (can also be spontaneous)

11. HMGL_2
   Hydroxymethylglutaryl CoA => Acetoacetate + Acetyl-CoA  (cytosol)
   Genes: NOCFIE_04651

Genes: NOCFIE_02963, NOCFIE_03136, NOCFIE_00610, NOCFIE_04036, NOCFIE_00032, NOCFIE_00395, NOCFIE_02263, NOCFIE_03280, NOCFIE_01434, NOCFIE_02013, NOCFIE_04651